Metabolic_model_2008_MOPS_glycerol_lb1000_GPR (medeirosfilho1/Integration-paeruginosa): genome-scale metabolic model of Pseudomonas aeruginosa PAO1
File Metabolic_model_2008_MOPS_glycerol_lb1000_GPR.mat in the GitHub repository medeirosfilho1/Integration-paeruginosa.

The model has 1116 reactions, 885 metabolites and 1054 genes. Metabolites by compartment: cytosol 760, extracellular 123, periplasm 2.
The model file names no subsystems; reactions are grouped by the subsystem or pathway that their identifiers have in BiGG, VMH, KEGG or MetaCyc, so a group may be only a fragment of its pathway.

Subsystems (reactions, genes):
- Reactions with no subsystem: 261, 303
- Exchange and demand reactions: 219, 0
- Transport: 124, 243
- Cofactor and Prosthetic Group Biosynthesis: 79, 86
- Nucleotide Salvage Pathway: 52, 26
- Arginine and proline metabolism: 30, 32
- Cell Envelope Biosynthesis: 23, 27
- Alternate Carbon Metabolism: 22, 31
- Purine and Pyrimidine Biosynthesis: 20, 26
- Valine, leucine, and isoleucine metabolism: 18, 22
- tRNA charging: 17, 21
- Transport, extracellular: 16, 20
- Glycolysis / Gluconeogenesis: 16, 19
- Threonine and Lysine Metabolism: 14, 20
- Tyrosine, Tryptophan, and Phenylalanine Metabolism: 12, 18
- Histidine metabolism: 12, 17
- Oxidative Phosphorylation: 10, 35
- Methionine Metabolism: 9, 8
- Citric Acid Cycle: 8, 17
- Folate Metabolism: 8, 17
- Cysteine Metabolism: 7, 12
- Lipopolysaccharide Biosynthesis / Recycling: 7, 6
- Alanine and Aspartate Metabolism: 7, 11
- Pentose phosphate pathway: 7, 7
- ATP-driven transport: 6, 22
- Anaplerotic Reactions: 6, 7
- Glycine and Serine Metabolism: 6, 3
- Membrane Lipid Metabolism: 5, 6
- Amino acids and related molecules: 5, 7
- Porphyrin and chlorophyll metabolism: 5, 5
- Intracellular demand: 4, 0
- Pyruvate metabolism: 4, 7
- Nitrogen metabolism: 4, 6
- Glutamate metabolism: 4, 11
- Methionine and cysteine metabolism: 2, 2
- Thiamine metabolism: 2, 2
- Other function: 2, 6
- Tryptophan metabolism: 2, 2
- Carbohydrates and related molecules: 2, 2
- Heme synthesis: 2, 6
- Purine synthesis: 2, 4
- Glycerophospholipid metabolism: 2, 1
- Vitamin B6 metabolism: 2, 1
- Exchange/demand reaction: 1, 0
- beta-Alanine metabolism: 1, 0
- Fatty Acid Degradation: 1, 0
- Lipids: 1, 1
- Vitamin B12 metabolism: 1, 2
- Purine metabolism (De novo): 1, 1
- IMP Biosynthesis: 1, 2
- Fructose and mannose metabolism: 1, 1
- Purine catabolism: 1, 1
- Peptidoglycan biosynthesis: 1, 1
- Urea cycle/amino group metabolism: 1, 3
- Biomass and maintenance functions: 1, 0
- Fatty acid biosynthesis: 1, 1
- Pantothenate and CoA biosynthesis: 1, 1
- ROS Detoxification: 1, 3
- Cell Wall/Membrane/Envelope Metabolism: 1, 1
- Folate biosynthesis: 1, 1
- Tetrahydramethanopterin Biosynthesis: 1, 1
- Fatty acid synthesis: 1, 1
- Methane metabolism: 1, 3
- Photosynthesis: 1, 1
- Galactose metabolism: 1, 1
- GlycolysisGluconeogenesis: 1, 1
- Glyoxylate Metabolism: 1, 1
- Glycine, serine, alanine, and threonine metabolism: 1, 1
- Glyoxylate and dicarboxylate metabolism: 1, 15
- Glutathione metabolism: 1, 1
- Riboflavin metabolism: 1, 2
- Butanoate metabolism: 1, 1
- Terpenoid backbone biosynthesis: 1, 1
- Ubiquinone and other terpenoid-quinone biosynthesis: 1, 1
- Methylglyoxal Metabolism: 1, 3
- Transport, Vacuolar: 1, 1
- Inositol Metabolism: 1, 3
- Nicotinate and nicotinamide metabolism: 1, 2
- Amino Acid Metabolism: 1, 1
- ORN transport: 1, 8
- TCA cycle: 1, 1
- Cofactor biosynthesis: Vitamin B12: 1, 1
- Benzoate degradation: 1, 1
- Propanoate metabolism: 1, 1
- Peptidoglycan Metabolism: 1, 0
- Phenylalanine, tyrosine and tryptophan biosynthesis: 1, 1
- Tetrahydrobiopterin: 1, 1
- Pyridoxine Metabolism: 1, 1
- Sulfur metabolism: 1, 1
- Aminosugars metabolism: 1, 1
- Polyprenyl Metabolism: 1, 1
- Nucleotides and nucleic acids: 1, 1
- Nucleotide interconversion: 1, 1
- ': 1, 0

Biomass reaction Biomass reaction for E coli precursor (core) growth: 1.5 3-Phospho-D-glycerate + 3.7 Acetyl-CoA + 1.1 2-Oxoglutarate + 41.3 ATP + 0.4 D-Erythrose 4-phosphate + 0.1 D-Fructose 6-phosphate + 0.1 Glyceraldehyde 3-phosphate + 0.2 D-Glucose 6-phosphate + 3.5 Nicotinamide adenine dinucleotide + 18.2 Nicotinamide adenine dinucleotide phosphate - reduced + 1.8 Oxaloacetate + 0.5 Phosphoenolpyruvate + 2.8 Pyruvate + 0.9 alpha-D-Ribose 5-phosphate => 41.3 ADP + 3.7 Coenzyme A + 9 H+ + 3.5 Nicotinamide adenine dinucleotide - reduced + 18.2 Nicotinamide adenine dinucleotide phosphate + 41.3 Phosphate

Biomass reaction Pseudomonas biomass w/ heme: 1e-06 Calcium + 1e-06 Chloride ion + 0.045754 5-Methyltetrahydrofolate + 0.007686 Pseudomonas aeruginosa LPS core + KDO2-lipidA + 4.5e-05 Acetyl-CoA + 0.446559 L-Alanine + 0.000915 AMP + 0.25714 L-Arginine + 0.20955 L-Asparagine + 0.20955 L-Aspartate + 41.8483 ATP + 9.6e-05 cardiolipin + 5e-06 Coenzyme A + 0.1153 CTP + 0.079612 L-Cysteine + 0.022602 dATP + 0.023243 dCTP + 0.023243 dGTP + 0.022602 dTTP + 4.5e-05 FAD + 0.22877 L-Glutamine + 0.22877 L-Glutamate + 0.532577 Glycine + 0.140922 Glycogen C6H10O5 + 0.185761 GTP + 41.6918 H2O + 0.082357 L-Histidine + 0.252562 L-Isoleucine + 0.391654 L-Leucine + 0.298316 L-Lysine + 0.133601 L-Methionine + 1e-06 Mn2+ + 0.001967 Nicotinamide adenine dinucleotide + 4.5e-05 Nicotinamide adenine dinucleotide - reduced + 0.000118 Nicotinamide adenine dinucleotide phosphate + 0.000366 Nicotinamide adenine dinucleotide phosphate - reduced + 0.001462 phosphatidylethanolamine + 0.025256 Peptidoglycan subunit of Escherichia coli + 0.000353 phosphatidylglycerol + 0.161054 L-Phenylalanine + 1e-06 Protoheme + 0.192166 L-Proline + 3.9e-05 phosphatidylserine + 0.032027 Putrescine + 0.18759 L-Serine + 0.006405 Spermidine + 2e-06 Succinyl-CoA + 0.220534 L-Threonine + 0.049414 L-Tryptophan + 0.119875 L-Tyrosine + 0.002745 UDPglucose + 0.124451 UTP + 0.367862 L-Valine => 41.6918 ADP + 41.6914 H+ + 41.6936 Phosphate + 0.668191 Diphosphate